One subsystem of Paenibacillus Central Carbon Metabolism (QTB-HHU/Paenibacillus), a genome-scale metabolic model of an organism or community that the file does not name: 3 reactions and 1 gene.
The model file names no subsystems; reactions are grouped by the subsystem or pathway that their identifiers have in BiGG, VMH, KEGG or MetaCyc, so a group may be only a fragment of its pathway.

- ethanol + NAD+ <=> NADH + H+ + acetaldehyde in the STD. ethanol dehydrogenase, no gene assigned.
- CoA + NAD+ + acetaldehyde <=> NADH + acetyl-CoA + H+ in the STD. acetaldehyde:NAD+ oxidoreductase (CoA-acetylating), no gene assigned.
- formate + acetyl-CoA <=> CoA + pyruvate in the STD. Acetyl-CoA:formate C-acetyltransferase, encoded by WP_017428579.1.

Subsystem: pyruvate fermentation to ethanol I